One subsystem of AGORA 1.03 Staphylococcus cohnii hu-01, a genome-scale metabolic model of Staphylococcus cohnii hu-01: 24 reactions and 19 genes.

1. Carbamoyl-Phosphate Synthase (Glutamine-Hydrolysing), EC 6.3.5.5
   2 ATP + L-glutamine + H2O + Bicarbonate → 2 ADP + Carbamoyl phosphate + L-glutamate(1-) + 2 H+ + phosphate  (cytosol)
   Genes: g.213837.CDS.4559

2. aspartate carbamoyltransferase, EC 2.1.3.2
   L-aspartate(1-) + Carbamoyl phosphate → N-Carbamoyl-L-aspartate + H+ + phosphate  (cytosol)
   Genes: g.213837.CDS.4268

3. Dihydroorotase, EC 3.5.2.3
   (S)-dihydroorotate + H2O ⇌ N-Carbamoyl-L-aspartate + H+  (cytosol)
   Genes: g.213837.CDS.4947 or g.213837.CDS.2812

4. CTP Synthase (Glutamine), EC 6.3.4.2
   ATP + L-glutamine + H2O + UTP → ADP + CTP + L-glutamate(1-) + 2 H+ + phosphate  (cytosol)
   Genes: g.213837.CDS.4559 or g.213837.CDS.4139

5. dihydoorotic acid dehydrogenase (quinone8)
   (S)-dihydroorotate + Ubiquinone-8 → Orotate + Ubiquinol-8  (cytosol)
   Genes: g.213837.CDS.4105 and g.213837.CDS.4976

6. Orotidine-5-phosphate pyrophosphate phosphoribosyltransferase
   Orotate + 5-Phospho-alpha-D-ribose 1-diphosphate → Orotidine 5-phosphate + Diphosphate  (cytosol)
   Genes: g.213837.CDS.4267 or g.213837.CDS.5244

7. Orotidine-5-Phosphate Decarboxylase, EC 4.1.1.23
   H+ + Orotidine 5-phosphate → CO2 + UMP  (cytosol)
   Genes: g.213837.CDS.4887

8. dihydroorotic acid (menaquinone-8)
   (S)-dihydroorotate + Menaquinone 8 → Menaquinol 8 + Orotate  (cytosol)
   Genes: g.213837.CDS.4976 and g.213837.CDS.4105

9. thymidine kinase GTPThymidine
   GTP + Thymidine → dTMP + GDP + H+  (cytosol)

10. Uridine Kinase (ATP:Uridine), EC 2.7.1.213, 2.7.1.48
   ATP + Uridine → ADP + H+ + UMP  (cytosol)
   Genes: g.213837.CDS.398 or (g.213837.CDS.2242 or g.213837.CDS.1090)

11. cytidine kinase (dCTP:Cytidine)
   Cytidine + dCTP → CMP + dCDP + H+  (cytosol)
   Genes: g.213837.CDS.398

12. cytidine kinase (dUTP:Cytidine)
   Cytidine + dUTP → CMP + dUDP + H+  (cytosol)
   Genes: g.213837.CDS.398

13. cytidine kinase (dATP:Cytidine)
   Cytidine + dATP → CMP + dADP + H+  (cytosol)
   Genes: g.213837.CDS.398

14. cytidine kinase (dGTP:Cytidine)
   Cytidine + dGTP → CMP + dGDP + H+  (cytosol)
   Genes: g.213837.CDS.398

15. cytidine kinase (dTTP:Cytidine)
   Cytidine + dTTP → CMP + dTDP + H+  (cytosol)
   Genes: g.213837.CDS.398

16. uridine kinase (GTP:Uridine), EC 2.7.1.48
   GTP + Uridine → GDP + H+ + UMP  (cytosol)
   Genes: g.213837.CDS.398 or (g.213837.CDS.2242 or g.213837.CDS.1090)

17. Urik3, EC 2.7.1.48
   ITP(3-) + Uridine → H+ + IDP(3-) + UMP  (cytosol)
   Genes: g.213837.CDS.398 or (g.213837.CDS.1090 or g.213837.CDS.2242)

18. uridine kinase (UTP:Uridine)
   Uridine + UTP → H+ + UDP + UMP  (cytosol)
   Genes: g.213837.CDS.398

19. uridine kinase (dCTP:Uridine)
   dCTP + Uridine → dCDP + H+ + UMP  (cytosol)
   Genes: g.213837.CDS.398

20. uridine kinase (dUTP:Uridine)
   dUTP + Uridine → dUDP + H+ + UMP  (cytosol)
   Genes: g.213837.CDS.398

21. uridine kinase (dATP:Uridine)
   dATP + Uridine → dADP + H+ + UMP  (cytosol)
   Genes: g.213837.CDS.398

22. uridine kinase (dGTP:Uridine)
   dGTP + Uridine → dGDP + H+ + UMP  (cytosol)
   Genes: g.213837.CDS.398

23. uridine kinase (dTTP:Uridine)
   dTTP + Uridine → dTDP + H+ + UMP  (cytosol)
   Genes: g.213837.CDS.398

24. yUMP synthetase
   alpha-D-Ribose 5-phosphate + uracil ⇌ H2O + Pseudouridine 5-phosphate  (cytosol)
   Genes: (g.213837.CDS.4107 and (g.213837.CDS.1467 or g.213837.CDS.950)) or (unknown gene and g.213837.CDS.4492 and unknown gene and g.213837.CDS.5310 and unknown gene and g.213837.CDS.2531)

Subsystem: Pyrimidine synthesis